1450520.3 (emmamglass/ProbioticsAndWomensHealth): Galactose metabolism
Organism: Corynebacterium diphtheriae bv. mitis str. ISS 3319
8 reactions and 11 genes.
The model file names no subsystems; reactions are grouped by the subsystem or pathway that their identifiers have in BiGG, VMH, KEGG or MetaCyc, so a group may be only a fragment of its pathway.
The model names genes by KEGG entries, such as cds:CDC7B_0902. These are probably homologs, not this organism's own genes.

reaction | equation | compartment | EC | gene rule | PMID
Stachyose Fructohydrolase | Stachyose + H2O <-> Manninotriose + D-Fructose | cytosol | 3.2.1.26 | cds:CDC7B_0902 | -
Sucrose Alpha-Glucohydrolase | H2O + Sucrose <-> D-Fructose + ALPHA-D-GLUCOSE | cytosol | 3.2.1.10, 3.2.1.20, 3.2.1.26 | cds:CDC7B_0902 or cds:CDC7B_0487 or dco:SAMEA4475696_1400 | -
Raffinose Fructohydrolase | Melitose + H2O <-> Melibiose + D-Fructose | cytosol | 3.2.1.26 | cds:CDC7B_0902 | -
4-epimerase | UDP-glucose <-> UDP-galactose | cytosol | 5.1.3.2 | mtun:MTUNDRAET4_1229 or cde:CDHC02_1315 | -
UDPglucose:alpha-D-galactose-1-phosphate uridylyltransferase | UDP-glucose + D-Galactose 1-phosphate <-> UDP-galactose + Glucose-1-phosphate | cytosol | 2.7.7.12 | cds:CDC7B_0927 or dsf:UWK_02314 | -
UDP-D-galactopyranose furanomutase | UDP-galactose <-> UDP-D-galacto-1,4-furanose | cytosol | 5.4.99.9 | cdp:CD241_2092 | -
ATP:D-galactose 1-phosphotransferase | Galactose + ATP <-> ADP + H+ + D-Galactose 1-phosphate | cytosol | 2.7.1.6 | cds:CDC7B_0928 or cdi:DIP1674 | -
ATP:D-tagatose-6-phosphate 1-phosphotransferase | D-Tagatose 6-phosphate + ATP <-> D-Tagatose 1,6-biphosphate + ADP + H+ | cytosol | 2.7.1.11, 2.7.1.144, 2.7.1.56 | cds:CDC7B_1008 | -

Genes: cds:CDC7B_0902, cds:CDC7B_0487, dco:SAMEA4475696_1400, cds:CDC7B_0927, dsf:UWK_02314, mtun:MTUNDRAET4_1229, cde:CDHC02_1315, cds:CDC7B_0928, cdi:DIP1674, cds:CDC7B_1008, cdp:CD241_2092